blankName (saracardoso/Metabolic_Models): Propanoate metabolism
Organism: Homo sapiens
21 reactions and 45 genes.

1. MAR00153, EC 6.2.1.17, 6.2.1.1, 3.1.2.2
   ATP + CoA + propanoate → AMP + PPi + propanoyl-CoA  (cytosol)
   Genes: ACSS3 or ACSS2 or ACSS1
   Evidence: PMID 11013297, 11013297, 10843999, 11150295, 1924964, 2009071, 7341659 Closed in the default model.

2. MAR04331, EC 6.2.1.17, 6.2.1.1
   AMP + H+ + propanoyl-CoA → CoA + propinol adenylate  (cytosol)
   Genes: ACSS3 or ACSS2 or ACSS1
   Evidence: PMID 10843999, 1924964, 2009071, 2884217, 7341659 Closed in the default model.

3. MAR08078
   H2O + OAA + propanoyl-CoA → 2-methylcitrate + CoA + H+  (cytosol)

4. MAR03800, EC 1.2.7.2
   2-oxobutyrate + CoA + NAD+ → CO2 + NADH + propanoyl-CoA  (mitochondria)
   Genes: BCKDHB and DLD and DBT and BCKDHA
   Evidence: PMID 2649080, 283398, 3718468, 9381974

5. MAR03212, EC 1.3.99.3
   FAD + propanoyl-CoA → acrylyl-CoA + FADH2  (mitochondria)
   Genes: ACAD10 or ACADM or ACADS or ACAD8 or ACAD9 or ACADSB or ACAD11 Closed in the default model.

6. MAR03797, EC 6.2.1.17
   AMP + PPi + propanoyl-CoA → ATP + CoA + propanoate  (mitochondria)
   Genes: ACSS3 or ACSS2 or ACSS1
   Evidence: PMID 10843999, 11150295, 1924964, 2009071, 7341659 Closed in the default model.

7. MAR04460, EC 6.2.1.1, 6.2.1.17
   ATP + H+ + propanoate → PPi + propinol adenylate  (mitochondria)
   Genes: ACSS3 or ACSS2 or ACSS1
   Evidence: PMID 10843999, 1924964, 2009071, 2884217, 7341659 Closed in the default model.

8. Formation of 2-Methyl-3-Oxo-Valeryl Coa (MAR11486), EC 2.3.1.9
   2 propanoyl-CoA → CoA + 2-Methyl-3-Oxo-Valeryl Coenzyme A  (mitochondria)
   Genes: ACAT1 Closed in the default model.

9. Formation of 2-Methyl-3-Oxo-Valerate (MAR11487)
   H2O + 2-Methyl-3-Oxo-Valeryl Coenzyme A → CoA + H+ + 2-Methyl-3-Oxo-Valerate  (mitochondria) Closed in the default model.

10. MAR04105, EC 4.1.1.9
   H+ + malonyl-CoA → acetyl-CoA + CO2  (cytosol)
   Genes: MLYCD
   Evidence: PMID 101148, 10455107, 15003260, 4180063, 4731972, 5578610, 9869665 Closed in the default model.

11. MAR04106, EC 4.1.1.9
   H+ + malonyl-CoA → acetyl-CoA + CO2  (mitochondria)
   Genes: MLYCD
   Evidence: PMID 101148, 10455107, 15003260, 4180063, 4731972, 5578610, 9869665 Closed in the default model.

12. MAR04107, EC 4.1.1.9
   H+ + malonyl-CoA → acetyl-CoA + CO2  (peroxisome)
   Genes: MLYCD
   Evidence: PMID 101148, 10455107, 15003260, 4180063, 4731972, 5578610, 9869665 Closed in the default model.

13. MAR04459, EC 6.2.1.1, 6.2.1.17
   ATP + H+ + propanoate → PPi + propinol adenylate  (cytosol)
   Genes: ACSS3 or ACSS2 or ACSS1
   Evidence: PMID 10843999, 1924964, 2009071, 2884217, 7341659 Closed in the default model.

14. MAR04464, EC 4.1.1.4
   acetoacetate + H+ → acetone + CO2  (mitochondria)
   Evidence: PMID 4076528, 4624981, 963888

15. MAR04741, EC 3.1.2.4
   3-hydroxypropionyl-CoA + H2O → CoA + H+ + hydracrylate  (mitochondria)
   Genes: HIBCH
   Evidence: PMID 10989434, 8188708, 8824301

16. MAR04497, EC 1.1.1.59
   hydracrylate + NAD+ → 3-oxopropanoate + H+ + NADH  (mitochondria)
   Genes: DHCR24
   Evidence: PMID 13672942

17. MAR04282, EC 1.2.1.18, 1.2.1.27
   3-oxopropanoate + CoA + NAD+ → acetyl-CoA + CO2 + NADH  (mitochondria)
   Genes: ALDH6A1
   Evidence: PMID 10989432, 1527093, 2768248, 4285894

18. MAR09803
   2 H+ + malonyl-CoA + NADPH → H2O + NADP+ + 3-oxopropionyl-CoA  (mitochondria) Closed in the default model.

19. MAR09804, EC 1.1.1.-
   3-hydroxypropionyl-CoA + NADP+ → H+ + NADPH + 3-oxopropionyl-CoA  (mitochondria)
   Genes: HSD17B14 or HSD3B7 or DHRS2 or HTATIP2 or RDH10 or MDH1B or RDH12 or CBR4 or CTBP1 or RDH13 or BDH2 or HSD11B1L or SDR9C7 or SDR16C5 or HSD11B2 or SDR42E2 or SDR42E1 or WWOX or AKR1C1 or ADH5 or AKR1B10 or HSD17B11 or AKR1C4 or HSD17B8 or AKR1B15 or RDH14 Closed in the default model.

20. Acetate Coenzyme A Ligase (ADP-Forming) (MAR11394), EC 6.2.1.13
   ATP + CoA + propanoate → ADP + Pi + propanoyl-CoA  (cytosol)
   Genes: ACSS2
   Evidence: PMID 10843999 Closed in the default model.

21. Formation of 2-Methyl-3-Hydroxy-Valerate (MAR11489)
   H+ + NADH + 2-Methyl-3-Oxo-Valerate → NAD+ + 2-Methyl-3-Hydroxy-Valerate  (cytosol) Closed in the default model.

Genes: ACSS3, ACSS2, ACSS1, ACAD10, ACADM, ACADS, ACAD8, ACAD9, ACADSB, ACAD11, BCKDHB, DLD, DBT, BCKDHA, MLYCD, ALDH6A1, DHCR24, HIBCH, HSD17B14, HSD3B7, DHRS2, HTATIP2, RDH10, MDH1B, RDH12, CBR4, CTBP1, RDH13, BDH2, HSD11B1L, SDR9C7, SDR16C5, HSD11B2, SDR42E2, SDR42E1, WWOX, AKR1C1, ADH5, AKR1B10, HSD17B11, AKR1C4, HSD17B8, AKR1B15, RDH14, ACAT1